combined_model (LewisLabUCSD/celegans_reconciliation): Aminoacyl-tRNA biosynthesis
Organism: an organism or community that the file does not name
41 reactions and 36 genes.

1. L-Tyrosine:tRNA(Tyr) ligase (AMP-forming) (RC02918)
   ATP + L-Tyrosine + tRNA(Tyr) → AMP + Diphosphate + L-Tyrosyl-tRNA(Tyr)  (cytosol)
   Genes: Y105E8A.19

2. L-Tyrosine:tRNA(Tyr) ligase (AMP-forming) (RM02918)
   ATP + L-Tyrosine + tRNA(Tyr) → Diphosphate + AMP + L-Tyrosyl-tRNA(Tyr)  (mitochondrion)
   Genes: yars-1

3. L-Methionine:tRNAMet ligase (AMP-forming) (RC03659)
   ATP + L-Methionine + tRNA(Met) → AMP + Diphosphate + L-Methionyl-tRNA (Met)  (cytosol)
   Genes: mars-1 or Y105E8A.20

4. L-Methionine:tRNAMet ligase (AMP-forming) (RM03659)
   ATP + L-Methionine + tRNA(Met) → Diphosphate + AMP + L-Methionyl-tRNA (Met)  (mitochondrion)
   Genes: Y105E8A.20

5. L-Serine:tRNA(Ser) ligase (AMP-forming) (RC03662)
   ATP + L-Serine + tRNA(Ser) → AMP + Diphosphate + L-Seryl-tRNA(Ser)  (cytosol)
   Genes: sars-1

6. L-Serine:tRNA(Ser) ligase (AMP-forming) (RM03662)
   ATP + L-Serine + tRNA(Ser) → Diphosphate + AMP + L-Seryl-tRNA(Ser)  (mitochondrion)
   Genes: sars-2

7. L-serine:tRNASec ligase (AMP-forming) (RC08218)
   ATP + L-Serine + tRNA(Sec) → AMP + Diphosphate + L-Seryl-tRNA(Sec)  (cytosol)
   Genes: sars-1

8. L-Aspartate:tRNA(Asp) ligase (AMP-forming) (RC05577)
   ATP + L-Aspartate + tRNA(Asp) → AMP + Diphosphate + L-Aspartyl-tRNA(Asp)  (cytosol)
   Genes: dars-1

9. L-Aspartate:tRNA(Asp) ligase (AMP-forming) (RM05577)
   ATP + L-Aspartate + tRNA(Asp) → Diphosphate + AMP + L-Aspartyl-tRNA(Asp)  (mitochondrion)
   Genes: dars-2

10. glycine:tRNA(Gly) ligase (AMP-forming) (RC03654)
   ATP + Glycine + tRNA(Gly) → AMP + Diphosphate + Glycyl-tRNA(Gly)  (cytosol)
   Genes: gars-1

11. glycine:tRNA(Gly) ligase (AMP-forming) (RM03654)
   ATP + Glycine + tRNA(Gly) → Diphosphate + AMP + Glycyl-tRNA(Gly)  (mitochondrion)
   Genes: gars-1

12. L-proline:tRNA(Pro) ligase (AMP-forming) (RC03661)
   ATP + L-Proline + tRNA(Pro) → AMP + Diphosphate + L-Prolyl-tRNA(Pro)  (cytosol)
   Genes: pars-1

13. L-proline:tRNA(Pro) ligase (AMP-forming) (RM03661)
   ATP + L-Proline + tRNA(Pro) → Diphosphate + AMP + L-Prolyl-tRNA(Pro)  (mitochondrion)
   Genes: pars-2

14. L-Cysteine:tRNA(Cys) ligase (AMP-forming) (RC03650)
   ATP + L-Cysteine + tRNA(Cys) → AMP + Diphosphate + L-Cysteinyl-tRNA(Cys)  (cytosol)
   Genes: cars-1

15. L-Cysteine:tRNA(Cys) ligase (AMP-forming) (RM03650)
   ATP + L-Cysteine + tRNA(Cys) → Diphosphate + AMP + L-Cysteinyl-tRNA(Cys)  (mitochondrion)
   Genes: cars-1

16. L-Glutamine:tRNA(Gln) ligase (AMP-forming) (RC03652)
   ATP + L-Glutamine + tRNA(Gln) → AMP + Diphosphate + L-Glutaminyl-tRNA(Gln)  (cytosol)
   Genes: qars-1

17. L-Asparagine:tRNA(Asn) ligase (AMP-forming) (RC03648)
   ATP + L-Asparagine + tRNA(Asn) → AMP + Diphosphate + L-Asparaginyl-tRNA(Asn)  (cytosol)
   Genes: nars-1

18. L-Asparagine:tRNA(Asn) ligase (AMP-forming) (RM03648)
   ATP + L-Asparagine + tRNA(Asn) → Diphosphate + AMP + L-Asparaginyl-tRNA(Asn)  (mitochondrion)
   Genes: nars-2

19. L-Arginine:tRNA(Arg) ligase (AMP-forming) (RC03646)
   ATP + L-Arginine + tRNA(Arg) → AMP + Diphosphate + L-Arginyl-tRNA(Arg)  (cytosol)
   Genes: rars-1

20. L-Arginine:tRNA(Arg) ligase (AMP-forming) (RM03646)
   ATP + L-Arginine + tRNA(Arg) → Diphosphate + AMP + L-Arginyl-tRNA(Arg)  (mitochondrion)
   Genes: rars-2

21. L-Tryptophan -tRNA(Trp) ligase (AMP-forming) (RC03664)
   ATP + L-Tryptophan + tRNA(Trp) → AMP + Diphosphate + L-Tryptophanyl-tRNA(Trp)  (cytosol)
   Genes: wars-1

22. L-Tryptophan -tRNA(Trp) ligase (AMP-forming) (RM03664)
   ATP + tRNA(Trp) + L-Tryptophan → Diphosphate + AMP + L-Tryptophanyl-tRNA(Trp)  (mitochondrion)
   Genes: prx-10

23. L-Phenylalanine:tRNA(Ala) ligase (AMP-forming) (RC03660)
   ATP + L-Phenylalanine + tRNA(Phe) → AMP + Diphosphate + L-Phenylalanyl-tRNA(Phe)  (cytosol)
   Genes: fars-1 and fars-3

24. L-Phenylalanine:tRNA(Ala) ligase (AMP-forming) (RM03660)
   ATP + L-Phenylalanine + tRNA(Phe) → Diphosphate + AMP + L-Phenylalanyl-tRNA(Phe)  (mitochondrion)
   Genes: fars-2

25. L-Histidine:tRNA(His) ligase (AMP-forming) (RC03655)
   ATP + L-Histidine + tRNA(His) → AMP + Diphosphate + L-Histidyl-tRNA(His)  (cytosol)
   Genes: hars-1

26. L-Histidine:tRNA(His) ligase (AMP-forming) (RM03655)
   ATP + L-Histidine + tRNA(His) → Diphosphate + AMP + L-Histidyl-tRNA(His)  (mitochondrion)
   Genes: hars-1

27. L-Threonine:tRNA(Thr) ligase (AMP-forming) (RC03663)
   ATP + L-Threonine + tRNA(Thr) → AMP + Diphosphate + L-Threonyl-tRNA(Thr)  (cytosol)
   Genes: tars-1

28. L-Threonine:tRNA(Thr) ligase (AMP-forming) (RM03663)
   ATP + L-Threonine + tRNA(Thr) → Diphosphate + AMP + L-Threonyl-tRNA(Thr)  (mitochondrion)
   Genes: tars-1

29. L-Leucine:tRNA(Leu) ligase (AMP-forming) (RC03657)
   ATP + L-Leucine + tRNA(Leu) → AMP + Diphosphate + L-Leucyl-tRNA(Leu)  (cytosol)
   Genes: lars-1

30. L-Leucine:tRNA(Leu) ligase (AMP-forming) (RM03657)
   ATP + L-Leucine + tRNA(Leu) → Diphosphate + AMP + L-Leucyl-tRNA(Leu)  (mitochondrion)
   Genes: lars-2

31. L-Isoleucine:tRNA(Ile) ligase (AMP-forming) (RC03656)
   ATP + L-Isoleucine + tRNA(Ile) → AMP + Diphosphate + L-Isoleucyl-tRNA(Ile)  (cytosol)
   Genes: iars-1

32. L-Isoleucine:tRNA(Ile) ligase (AMP-forming) (RM03656)
   ATP + L-Isoleucine + tRNA(Ile) → Diphosphate + AMP + L-Isoleucyl-tRNA(Ile)  (mitochondrion)
   Genes: iars-2

33. L-Lysine:tRNALys ligase (AMP-forming) (RC03658)
   ATP + L-Lysine + tRNA(Lys) → AMP + Diphosphate + L-Lysine-tRNA (Lys)  (cytosol)
   Genes: kars-1

34. L-Lysine:tRNALys ligase (AMP-forming) (RM03658)
   ATP + L-Lysine + tRNA(Lys) → Diphosphate + AMP + L-Lysine-tRNA (Lys)  (mitochondrion)
   Genes: kars-1

35. L-Alanine:tRNA(Ala) ligase (AMP-forming) (RC03038)
   ATP + L-Alanine + tRNA(Ala) → AMP + Diphosphate + L-Alanyl-tRNA(Ala)  (cytosol)
   Genes: aars-2

36. L-Alanine:tRNA(Ala) ligase (AMP-forming) (RM03038)
   ATP + L-Alanine + tRNA(Ala) → Diphosphate + AMP + L-Alanyl-tRNA(Ala)  (mitochondrion)
   Genes: aars-1

37. L-Valine:tRNAVal ligase (AMP-forming) (RC03665)
   ATP + tRNA(Val) + L-Valine → AMP + Diphosphate + L-Valyl-tRNA(Val)  (cytosol)
   Genes: vars-2

38. L-Valine:tRNAVal ligase (AMP-forming) (RM03665)
   ATP + L-Valine + tRNA(Val) → Diphosphate + AMP + L-Valyl-tRNA(Val)  (mitochondrion)
   Genes: vars-1

39. Selenocysteine:tRNASec ligase (AMP-forming) (RCC0181)
   ATP + Selenocysteine + tRNA(Sec) → AMP + Diphosphate + L-Selenocysteinyl-tRNA(Sec)  (cytosol)
   Genes: sars-1

40. L-Glutamate:tRNA(Gln) ligase (RM03651)
   ATP + L-Glutamate + tRNA(Gln) → Diphosphate + AMP + L-Glutamyl-tRNA(Gln)  (mitochondrion)
   Genes: unknown gene

41. Glu-tRNA(Gln):L-glutamine amido-ligase (RM03905)
   H2O + ATP + L-Glutamyl-tRNA(Gln) + L-Glutamine ⇌ H+ + ADP + Phosphate + L-Glutamate + L-Glutaminyl-tRNA(Gln)  (mitochondrion)
   Genes: C39B5.6 and Y66D12A.7 and Y41D4A.6

Genes: Y105E8A.19, yars-1, mars-1, Y105E8A.20, sars-1, sars-2, dars-1, dars-2, gars-1, pars-1, pars-2, cars-1, qars-1, C39B5.6, Y66D12A.7, Y41D4A.6, nars-1, nars-2, rars-1, rars-2, wars-1, prx-10, fars-1, fars-3, fars-2, hars-1, tars-1, lars-1, lars-2, iars-1, iars-2, kars-1, aars-2, aars-1, vars-2, vars-1